Pyruvate metabolism in Bacillus cereus BAG3O 2
Subsystem of AGORA2 Bacillus cereus BAG3O 2, a genome-scale metabolic model of Bacillus cereus BAG3O 2, version 2.01. It holds 24 reactions and 52 genes.

1. aldehyde dehydrogenase (aminoacetaldehyde, nad[c]) (AACGLYDH), EC 1.2.1.3
   Aminoacetaldehyde + H2O + NAD+ <=> Glycine + 2 H+ + NADH  (cytosol)
   Genes: IE1_RS10000 or WP_000716461.1 or WP_000028380.1 or IE1_RS21445

2. (R)-Acetoin racemase (ACTNR)
   (R)-Acetoin <=> (S)-Acetoin  (cytosol)
   Genes: WP_000589974.1 or IE1_RS08495

3. 2-Oxogluterate synthase (AKGS), EC 1.2.4.2, 1.8.1.4, 2.3.1.61
   CO2 + NADH + Succinyl-CoA => 2-Oxoglutarate + CoA + NAD+  (cytosol)
   Genes: IE1_RS21535 or IE1_RS21540

4. alcohol dehydrogenase (glycerol) (ALCD19), EC 1.1.1.1
   D-Glyceraldehyde + H+ + NADH <=> Glycerol + NAD+  (cytosol)
   Genes: WP_000644547.1 or IE1_RS14675 or WP_000901737.1 or IE1_RS28025 or WP_001158663.1 or WP_000645266.1 or IE1_RS17160 or IE1_RS05915

5. alcohol dehydrogenase (butanol) (ALCD4), EC 1.1.1.-
   butanol + NAD+ <=> Butanal + H+ + NADH  (cytosol)
   Genes: unknown gene and (IE1_RS09205 or WP_001179094.1)

6. Dihydroxyacetone phosphotransferase (DHAPT), EC 2.7.1.121
   glycerone + Phosphoenolpyruvate => Dihydroxyacetone phosphate + Pyruvate  (cytosol)
   Genes: IE1_RS27345 or IE1_RS27340

7. Methylglyoxal Synthase (MGSA), EC 4.2.3.3
   Dihydroxyacetone phosphate => methylglyoxal + phosphate  (cytosol)
   Genes: WP_000684765.1 or IE1_RS20195

8. Lactoylglutathione Lyase (LGTHL), EC 4.4.1.5
   Reduced glutathione + methylglyoxal => (R)-S-lactoylglutathionate(1-)  (cytosol)
   Genes: IE1_RS23750 or WP_000581467.1 or IE1_RS12030 or IE1_RS01800 or WP_000610162.1

9. 2-aceto-2-hydroxybutanoate synthase (ACHBS), EC 2.2.1.6
   2-Oxobutanoate + H+ + Pyruvate => (S)-2-Aceto-2-hydroxybutanoate + CO2  (cytosol)
   Genes: WP_000102390.1 or WP_000813474.1 or WP_000095832.1

10. D-Lactate Dehydrogenase (LDH_D), EC 1.1.1.28
   D-lactate + NAD+ <=> H+ + NADH + Pyruvate  (cytosol)

11. pyruvate formate lyase (PFL), EC 2.3.1.54
   CoA + Pyruvate => Acetyl-CoA + Formate  (cytosol)
   Genes: IE1_RS25310 or IE1_RS25305

12. acetaldehyde dehydrogenase (acetylating) (ACALD), EC 1.2.1.10
   Acetaldehyde + CoA + NAD+ <=> Acetyl-CoA + H+ + NADH  (cytosol)
   Genes: IE1_RS28025 or IE1_RS05915

13. Acetyl-CoA:carbon-dioxide ligase (ADP-forming) (ACCOACL), EC 6.4.1.2
   Acetyl-CoA + Carboxybiotin-carboxyl-carrier protein => Holocarboxylase (biotin covalent bound to Lys residue of apoC) + Malonyl-CoA  (cytosol)
   Genes: IE1_RS04810 and IE1_RS04805

14. phosphotransacetylase (PTAr), EC 2.3.1.8
   Acetyl-CoA + phosphate <=> Acetyl phosphate + CoA  (cytosol)
   Genes: IE1_RS00910 or WP_000067225.1

15. acetate kinase (ACKr), EC 2.7.2.1
   Acetate + ATP <=> Acetyl phosphate + ADP  (cytosol)
   Genes: WP_000034575.1 or IE1_RS04635

16. pyruvate oxidase (POX), EC 1.2.2.2
   H2O + Pyruvate + Ubiquinone-8 => Acetate + CO2 + Ubiquinol-8  (cytosol)
   Genes: IE1_RS16285

17. Pyrophosphate:acetate phosphotransferase (PPIACPT)
   Acetate + Diphosphate => Acetyl phosphate + phosphate  (cytosol)
   Genes: WP_000113947.1 or IE1_RS25725

18. pyruvate decarboxylase (PYRDC), EC 4.1.1.1
   H+ + Pyruvate => Acetaldehyde + CO2  (cytosol)
   Genes: IE1_RS15805 or IE1_RS15805

19. pyruvate oxidase (PYROX), EC 1.2.3.3
   H+ + O2 + phosphate + Pyruvate => Acetyl phosphate + CO2 + Hydrogen peroxide  (cytosol)
   Genes: WP_000467239.1

20. S lactate acetaldehyde lyase formate forming (LACL)
   L-lactate => Acetaldehyde + Formate  (cytosol)
   Genes: IE1_RS18780

21. L-Lactate dehydrogenase, irreversible (L_LACD)
   2 Ferricytochrome c + L-lactate => 2 Ferrocytochrome C + 2 H+ + Pyruvate  (cytosol)
   Genes: IE1_RS02735 or WP_000715340.1 or WP_000820662.1 or IE1_RS03395 or WP_000715321.1 or IE1_RS18630

22. L-Lactate dehydrogenase (ubiquinone) (L_LACD2), EC 1.1.2.3
   L-lactate + Ubiquinone-8 => Pyruvate + Ubiquinol-8  (cytosol)
   Genes: WP_000715340.1 or IE1_RS02735 or WP_000715321.1 or IE1_RS18630 or WP_000820662.1 or IE1_RS03395

23. L-Lactate dehydrogenase (menaquinone) (L_LACD3), EC 1.1.2.3
   L-lactate + Menaquinone 8 => Menaquinol 8 + Pyruvate  (cytosol)
   Genes: IE1_RS02735 or WP_000715340.1 or WP_000820662.1 or IE1_RS03395 or WP_000715321.1 or IE1_RS18630

24. Malic Enzyme (NADP) (ME2), EC 1.1.1.40
   L-malate + NADP+ => CO2 + NADPH + Pyruvate  (cytosol)
   Genes: IE1_RS04795 or IE1_RS24870

Genes: IE1_RS10000, WP_000716461.1, WP_000028380.1, IE1_RS21445, IE1_RS28025, IE1_RS05915, IE1_RS04810, IE1_RS04805, WP_000102390.1, WP_000813474.1, WP_000095832.1, WP_000034575.1, IE1_RS04635, WP_000589974.1, IE1_RS08495, IE1_RS21535, IE1_RS21540, WP_000644547.1, IE1_RS14675, WP_000901737.1, WP_001158663.1, WP_000645266.1, IE1_RS17160, IE1_RS09205, WP_001179094.1, IE1_RS27345, IE1_RS27340, IE1_RS18780, IE1_RS23750, WP_000581467.1, IE1_RS12030, IE1_RS01800, WP_000610162.1, IE1_RS02735, WP_000715340.1, WP_000820662.1, IE1_RS03395, WP_000715321.1, IE1_RS18630, IE1_RS04795, IE1_RS24870, WP_000684765.1, IE1_RS20195, IE1_RS25310, IE1_RS25305, IE1_RS16285, WP_000113947.1, IE1_RS25725, IE1_RS00910, WP_000067225.1, IE1_RS15805, WP_000467239.1